# Biosynthesis of cofactors - Azospirillum argentinense (part 2 of 2)
KEGG pathway aare01240
Organism: Azospirillum argentinense (Prokaryotes > Bacteria > Alphaproteobacteria > Azospirillum)
Projected from a reference pathway through KEGG orthologs, so not all of it need apply to this organism.

## Riboflavin biosynthesis, plants and bacteria, GTP => riboflavin/FMN/FAD (module M00125, partly present)
4) 5-Amino-6-(5'-phospho-D-ribitylamino)uracil => 5-Amino-6-(1-D-ribitylamino)uracil. Reaction R07280. No gene is listed for this step.
5) New starting compound: D-Ribulose 5-phosphate => L-3,4-Dihydroxybutan-2-one 4-phosphate. D-Ribulose 5-phosphate <=> L-3,4-Dihydroxybutan-2-one 4-phosphate + Formate (R07281, EC 4.1.99.12). Catalysed by 3,4-dihydroxy 2-butanone 4-phosphate synthase: ribB (D3093_12670); 3,4-dihydroxy 2-butanone 4-phosphate synthase / GTP cyclohydrolase II: ribB.
6) 5-Amino-6-(1-D-ribitylamino)uracil + L-3,4-Dihydroxybutan-2-one 4-phosphate => 6,7-Dimethyl-8-(D-ribityl)lumazine. 5-Amino-6-(1-D-ribitylamino)uracil + L-3,4-Dihydroxybutan-2-one 4-phosphate <=> 6,7-Dimethyl-8-(D-ribityl)lumazine + 2 H2O + Orthophosphate (R04457, EC 2.5.1.78). Catalysed by 6,7-dimethyl-8-ribityllumazine synthase: D3093_03250.
7) 6,7-Dimethyl-8-(D-ribityl)lumazine => Riboflavin. 2 6,7-Dimethyl-8-(D-ribityl)lumazine <=> Riboflavin + 5-Amino-6-(1-D-ribitylamino)uracil (R00066, EC 2.5.1.9). Catalysed by riboflavin synthase: D3093_03260.
8) Riboflavin => FMN. ATP + Riboflavin <=> ADP + FMN (R00549, EC 2.7.1.26). Catalysed by riboflavin kinase / FMN adenylyltransferase: D3093_13170.
9) FMN => FAD. ATP + FMN <=> Diphosphate + FAD (R00161, EC 2.7.7.2). Catalysed by riboflavin kinase / FMN adenylyltransferase: D3093_13170.

## Ubiquinone biosynthesis, prokaryotes, chorismate (+ polyprenyl-PP) => ubiquinol (module M00117, partly present)
1) Chorismate <=> 4-Hydroxybenzoate. Reaction R01302. No gene is listed for this step.
2) 4-Hydroxybenzoate + all-trans-Polyprenyl diphosphate => 4-Hydroxy-3-polyprenylbenzoate. all-trans-Polyprenyl diphosphate + 4-Hydroxybenzoate <=> 4-Hydroxy-3-polyprenylbenzoate + Diphosphate (R05000, EC 2.5.1.39). Catalysed by 4-hydroxybenzoate polyprenyltransferase: D3093_05970.
3) 4-Hydroxy-3-polyprenylbenzoate => 2-Polyprenylphenol. 2-Polyprenylphenol + CO2 <=> 4-Hydroxy-3-polyprenylbenzoate (R04985, EC 4.1.1.98). Catalysed by 4-hydroxy-3-polyprenylbenzoate decarboxylase: D3093_05990; flavin prenyltransferase: D3093_00110.
4) 2-Polyprenylphenol => 2-Polyprenyl-6-hydroxyphenol. Reaction R08768. No gene is listed for this step.
5) 2-Polyprenyl-6-hydroxyphenol => 2-Polyprenyl-6-methoxyphenol. 2-Polyprenyl-6-hydroxyphenol + S-Adenosyl-L-methionine <=> 2-Polyprenyl-6-methoxyphenol + S-Adenosyl-L-homocysteine (R08769, EC 2.1.1.222). Catalysed by 2-polyprenyl-6-hydroxyphenyl methylase / 3-demethylubiquinone-9 3-methyltransferase: ubiG (D3093_20450).
6) 2-Polyprenyl-6-methoxyphenol => 2-Methoxy-6-all-trans-polyprenyl-1,4-benzoquinol. 2-Polyprenyl-6-methoxyphenol + Oxygen <=> 2-Methoxy-6-all-trans-polyprenyl-1,4-benzoquinol + H2O (R12658, EC 1.14.13.-). Catalysed by 2-octaprenyl-6-methoxyphenol hydroxylase: D3093_10395.
7) 2-Methoxy-6-all-trans-polyprenyl-1,4-benzoquinol => 5-Methoxy-2-methyl-3-(all-trans-polyprenyl)benzene-1,4-diol. S-Adenosyl-L-methionine + 2-Methoxy-6-all-trans-polyprenyl-1,4-benzoquinol <=> S-Adenosyl-L-homocysteine + 5-Methoxy-2-methyl-3-(all-trans-polyprenyl)benzene-1,4-diol (R09737, EC 2.1.1.201). Catalysed by demethylmenaquinone methyltransferase / 2-methoxy-6-polyprenyl-1,4-benzoquinol methylase: D3093_09425.
8) 5-Methoxy-2-methyl-3-(all-trans-polyprenyl)benzene-1,4-diol => 3-Demethylubiquinol. 5-Methoxy-2-methyl-3-(all-trans-polyprenyl)benzene-1,4-diol + Reduced acceptor + Oxygen <=> 3-Demethylubiquinol + Acceptor + H2O (R12067, EC 1.14.99.60). Catalysed by 3-demethoxyubiquinol 3-hydroxylase: D3093_06775, D3093_07745.
9) 3-Demethylubiquinol => Ubiquinol. S-Adenosyl-L-methionine + 3-Demethylubiquinol <=> S-Adenosyl-L-homocysteine + Ubiquinol (R12657, EC 2.1.1.64). Catalysed by 2-polyprenyl-6-hydroxyphenyl methylase / 3-demethylubiquinone-9 3-methyltransferase: ubiG.

## Tetrahydrofolate biosynthesis, mediated by ribA and trpF, GTP => THF (module M00840, partly present)
1) GTP => 2,5-Diamino-6-(5-phospho-D-ribosylamino)pyrimidin-4(3H)-one. Reaction R00425 (ribA, ribB), as in step 1 of module M00125.
2) 2,5-Diamino-6-(5-phospho-D-ribosylamino)pyrimidin-4(3H)-one => Dihydroneopterin phosphate. Reaction R11072. No gene is listed for this step.
3) Dihydroneopterin phosphate => 7,8-Dihydroneopterin. Reaction R04621. No gene is listed for this step.
4) 7,8-Dihydroneopterin => 6-(Hydroxymethyl)-7,8-dihydropterin. 7,8-Dihydroneopterin <=> Glycolaldehyde + 6-(Hydroxymethyl)-7,8-dihydropterin (R03504, EC 4.1.2.25). Catalysed by 7,8-dihydroneopterin aldolase/epimerase/oxygenase: D3093_18150, D3093_25055.
5) 6-(Hydroxymethyl)-7,8-dihydropterin => 6-Hydroxymethyl-7,8-dihydropterin diphosphate. ATP + 6-(Hydroxymethyl)-7,8-dihydropterin <=> AMP + 6-Hydroxymethyl-7,8-dihydropterin diphosphate (R03503, EC 2.7.6.3). Catalysed by 2-amino-4-hydroxy-6-hydroxymethyldihydropteridine diphosphokinase: D3093_08415, folK (D3093_16845).
6) From the product of step 4: 6-(Hydroxymethyl)-7,8-dihydropterin => Dihydropteroate. 6-(Hydroxymethyl)-7,8-dihydropterin + 4-Aminobenzoate <=> Dihydropteroate + H2O (R03066, EC 2.5.1.15). Catalysed by dihydropteroate synthase: folP (D3093_00955).
7) From the product of step 5: 6-Hydroxymethyl-7,8-dihydropterin diphosphate => Dihydropteroate. 6-Hydroxymethyl-7,8-dihydropterin diphosphate + 4-Aminobenzoate <=> Diphosphate + Dihydropteroate (R03067, EC 2.5.1.15). Catalysed by dihydropteroate synthase: folP.
8) Dihydropteroate => Dihydrofolate. ATP + Dihydropteroate + L-Glutamate <=> ADP + Orthophosphate + Dihydrofolate (R02237, EC 6.3.2.12, 6.3.2.17). Catalysed by dihydrofolate synthase / folylpolyglutamate synthase: D3093_08435.
9) Dihydrofolate <=> Tetrahydrofolate. Tetrahydrofolate + NAD+ <=> Dihydrofolate + NADH + H+ (R00936, EC 1.5.1.3). Catalysed by dihydrofolate reductase: D3093_10295. Alternatively: Tetrahydrofolate + NADP+ <=> Dihydrofolate + NADPH + H+ (R00939, EC 1.5.1.3). Catalysed by dihydrofolate reductase: D3093_10295.

## Ubiquinone biosynthesis, O2-independent, prokaryotes, chorismate (+ polyprenyl-PP) => ubiquinol (module M00989, partly present)
1) Chorismate <=> 4-Hydroxybenzoate. Reaction R01302. No gene is listed for this step.
2) 4-Hydroxybenzoate + all-trans-Polyprenyl diphosphate => 4-Hydroxy-3-polyprenylbenzoate. Reaction R05000 (D3093_05970), as in step 2 of module M00117.
3) 4-Hydroxy-3-polyprenylbenzoate => 2-Polyprenylphenol. Reaction R04985 (D3093_05990, D3093_00110), as in step 3 of module M00117.
4) 2-Polyprenylphenol => 2-Polyprenyl-6-hydroxyphenol. 2-Polyprenylphenol + Prephenate + Acceptor <=> 2-Polyprenyl-6-hydroxyphenol + Phenylpyruvate + CO2 + Reduced acceptor (R13439, EC 1.97.1.15). Catalysed by 2-(all-trans-polyprenyl)phenol 6-hydroxylase (prephenate) UbiU: D3093_32085; 2-(all-trans-polyprenyl)phenol 6-hydroxylase (prephenate) UbiV: D3093_32090.
5) 2-Polyprenyl-6-hydroxyphenol => 2-Polyprenyl-6-methoxyphenol. Reaction R08769 (ubiG), as in step 5 of module M00117.
6) 2-Polyprenyl-6-methoxyphenol => 2-Methoxy-6-all-trans-polyprenyl-1,4-benzoquinol. 2-Polyprenyl-6-methoxyphenol + Prephenate + Acceptor <=> 2-Methoxy-6-all-trans-polyprenyl-1,4-benzoquinol + Phenylpyruvate + CO2 + Reduced acceptor (R13440, EC 1.97.1.15). Catalysed by 2-(all-trans-polyprenyl)phenol 6-hydroxylase (prephenate) UbiU: D3093_32085; 2-(all-trans-polyprenyl)phenol 6-hydroxylase (prephenate) UbiV: D3093_32090.
7) 2-Methoxy-6-all-trans-polyprenyl-1,4-benzoquinol => 5-Methoxy-2-methyl-3-(all-trans-polyprenyl)benzene-1,4-diol. Reaction R09737 (D3093_09425), as in step 7 of module M00117.
8) 5-Methoxy-2-methyl-3-(all-trans-polyprenyl)benzene-1,4-diol => 3-Demethylubiquinol. 5-Methoxy-2-methyl-3-(all-trans-polyprenyl)benzene-1,4-diol + Prephenate + Acceptor <=> 3-Demethylubiquinol + Phenylpyruvate + CO2 + Reduced acceptor (R13441, EC 1.97.1.15). Catalysed by 2-(all-trans-polyprenyl)phenol 6-hydroxylase (prephenate) UbiU: D3093_32085; 2-(all-trans-polyprenyl)phenol 6-hydroxylase (prephenate) UbiV: D3093_32090.
9) 3-Demethylubiquinol => Ubiquinol. Reaction R12657 (ubiG), as in step 9 of module M00117.

## De novo pyrimidine biosynthesis, glutamine (+ PRPP) => UMP (module M00051, partly present)
1) L-Glutamine => Carbamoyl phosphate. 2 ATP + L-Glutamine + HCO3- + H2O <=> 2 ADP + Orthophosphate + L-Glutamate + Carbamoyl phosphate (R00575, EC 6.3.5.5). Catalysed by carbamoyl-phosphate synthase large subunit: D3093_12285; carbamoyl-phosphate synthase small subunit: D3093_05045.
2) Carbamoyl phosphate => N-Carbamoyl-L-aspartate. Carbamoyl phosphate + L-Aspartate <=> Orthophosphate + N-Carbamoyl-L-aspartate (R01397, EC 2.1.3.2). Catalysed by aspartate carbamoyltransferase catalytic subunit: D3093_14840.
3) N-Carbamoyl-L-aspartate => (S)-Dihydroorotate. (S)-Dihydroorotate + H2O <=> N-Carbamoyl-L-aspartate (R01993, EC 3.5.2.3). Catalysed by dihydroorotase: D3093_12615, D3093_14835, D3093_29400.
4) (S)-Dihydroorotate => Orotate. (S)-Dihydroorotate + Quinone <=> Orotate + Hydroquinone (R01868, EC 1.3.5.2). Catalysed by dihydroorotate dehydrogenase: D3093_11805.
5) Orotate + 5-Phospho-alpha-D-ribose 1-diphosphate => Orotidine 5'-phosphate. Orotidine 5'-phosphate + Diphosphate <=> Orotate + 5-Phospho-alpha-D-ribose 1-diphosphate (R01870, EC 2.4.2.10). Catalysed by orotate phosphoribosyltransferase: D3093_10540, D3093_13165.
6) Orotidine 5'-phosphate => UMP. Orotidine 5'-phosphate <=> UMP + CO2 (R00965, EC 4.1.1.23). Catalysed by orotidine-5'-phosphate decarboxylase: D3093_07960.

## Thiamine biosynthesis, prokaryotes, AIR (+ DXP/glycine) => TMP/TPP (module M00895, partly present)
1) Sulfur-carrier protein => Adenylyl-[sulfur-carrier protein]. Reaction R07459. No gene is listed for this step.
2) Adenylyl-[sulfur-carrier protein] => Thiocarboxy-[sulfur-carrier protein]. Reaction R07461. No gene is listed for this step.
3) New starting compound: Glycine => Iminoglycine. Glycine + Oxygen <=> Iminoglycine + Hydrogen peroxide (R07463, EC 1.4.3.19). Catalysed by glycine oxidase: thiO (D3093_27300).
4) 1-Deoxy-D-xylulose 5-phosphate + Iminoglycine + Thiocarboxy-[sulfur-carrier protein] => 2-[(2R,5Z)-2-Carboxy-4-methylthiazol-5(2H)-ylidene]ethyl phosphate. 1-Deoxy-D-xylulose 5-phosphate + Iminoglycine + Thiocarboxy-[sulfur-carrier protein] <=> 2-[(2R,5Z)-2-Carboxy-4-methylthiazol-5(2H)-ylidene]ethyl phosphate + Sulfur-carrier protein + 2 H2O (R10247, EC 2.8.1.10). Catalysed by thiazole synthase: D3093_27310.
5) 2-[(2R,5Z)-2-Carboxy-4-methylthiazol-5(2H)-ylidene]ethyl phosphate => 2-(2-Carboxy-4-methylthiazol-5-yl)ethyl phosphate. Reaction R09977. No gene is listed for this step.
6) New starting compound: Aminoimidazole ribotide => 4-Amino-2-methyl-5-(phosphooxymethyl)pyrimidine. Aminoimidazole ribotide + S-Adenosyl-L-methionine <=> 4-Amino-2-methyl-5-(phosphooxymethyl)pyrimidine + 5'-Deoxyadenosine + L-Methionine + Formate + CO (R03472, EC 4.1.99.17). Catalysed by phosphomethylpyrimidine synthase: thiC (D3093_01890).
7) 4-Amino-2-methyl-5-(phosphooxymethyl)pyrimidine => 4-Amino-5-hydroxymethyl-2-methylpyrimidine diphosphate. ATP + 4-Amino-2-methyl-5-(phosphooxymethyl)pyrimidine <=> ADP + 4-Amino-5-hydroxymethyl-2-methylpyrimidine diphosphate (R04509, EC 2.7.4.7). Catalysed by hydroxymethylpyrimidine/phosphomethylpyrimidine kinase: thiD (D3093_00965).
8) 4-Amino-5-hydroxymethyl-2-methylpyrimidine diphosphate + 2-(2-Carboxy-4-methylthiazol-5-yl)ethyl phosphate => Thiamin monophosphate. 4-Amino-5-hydroxymethyl-2-methylpyrimidine diphosphate + 2-(2-Carboxy-4-methylthiazol-5-yl)ethyl phosphate <=> Thiamin monophosphate + Diphosphate + CO2 (R10712, EC 2.5.1.3). Catalysed by thiamine-phosphate pyrophosphorylase: D3093_01920, thiE (D3093_04535).
9) Thiamin monophosphate => Thiamin diphosphate. ATP + Thiamin monophosphate <=> ADP + Thiamin diphosphate (R00617, EC 2.7.4.16). Catalysed by thiamine-monophosphate kinase: thiL (D3093_03240).

## Pyridoxal phosphate biosynthesis, erythrose-4P => pyridoxal-P (module M00124, partly present)
1) D-Erythrose 4-phosphate <=> 4-Phospho-D-erythronate. Reaction R01825. No gene is listed for this step.
2) 4-Phospho-D-erythronate <=> 2-Oxo-3-hydroxy-4-phosphobutanoate. Reaction R04210. No gene is listed for this step.
3) 2-Oxo-3-hydroxy-4-phosphobutanoate <=> O-Phospho-4-hydroxy-L-threonine. O-Phospho-4-hydroxy-L-threonine + 2-Oxoglutarate <=> 2-Oxo-3-hydroxy-4-phosphobutanoate + L-Glutamate (R05085, EC 2.6.1.52). Catalysed by phosphoserine aminotransferase: D3093_04825.
4) O-Phospho-4-hydroxy-L-threonine => 2-Amino-3-oxo-4-phosphonooxybutyrate. O-Phospho-4-hydroxy-L-threonine + NAD+ <=> 2-Amino-3-oxo-4-phosphonooxybutyrate + NADH + H+ (R05681, EC 1.1.1.262). Catalysed by 4-hydroxythreonine-4-phosphate dehydrogenase: pdxA (D3093_14195).
5) 2-Amino-3-oxo-4-phosphonooxybutyrate => 3-Amino-2-oxopropyl phosphate. 2-Amino-3-oxo-4-phosphonooxybutyrate <=> 3-Amino-2-oxopropyl phosphate + CO2 (R07406, EC 1.1.1.262). Catalysed by 4-hydroxythreonine-4-phosphate dehydrogenase: pdxA.
6) 3-Amino-2-oxopropyl phosphate => Pyridoxine phosphate. 3-Amino-2-oxopropyl phosphate + 1-Deoxy-D-xylulose 5-phosphate <=> Pyridoxine phosphate + Orthophosphate + 2 H2O (R05838, EC 2.6.99.2). Catalysed by pyridoxine 5-phosphate synthase: D3093_16145.
7) Pyridoxine phosphate => Pyridoxal phosphate. Pyridoxine phosphate + Oxygen <=> Hydrogen peroxide + Pyridoxal phosphate (R00278, EC 1.4.3.5). Catalysed by pyridoxamine 5'-phosphate oxidase: pdxH (D3093_04285).

## Methanofuran biosynthesis (module M00935, partly present)
1) D-Glyceraldehyde 3-phosphate => (5-Formylfuran-3-yl)methyl phosphate. (5-Formylfuran-3-yl)methyl phosphate + Orthophosphate + 2 H2O <=> 2 D-Glyceraldehyde 3-phosphate (R10935, EC 4.2.3.153). Catalysed by (5-formylfuran-3-yl)methyl phosphate synthase: D3093_25035.
2) (5-Formylfuran-3-yl)methyl phosphate => [5-(Aminomethyl)furan-3-yl]methyl phosphate. Reaction R11038. No gene is listed for this step.
3) [5-(Aminomethyl)furan-3-yl]methyl phosphate => [5-(Aminomethyl)furan-3-yl]methyl diphosphate. [5-(Aminomethyl)furan-3-yl]methyl phosphate + ATP <=> [5-(Aminomethyl)furan-3-yl]methyl diphosphate + ADP (R11039, EC 2.7.4.31). Catalysed by 5-(aminomethyl)-3-furanmethanol phosphate kinase: D3093_25050.
4) New starting compound: L-Tyrosine => Tyramine. Reaction R00736. No gene is listed for this step.
5) Tyramine => gamma-Glutamyltyramine. ATP + Tyramine + L-Glutamate <=> ADP + Orthophosphate + gamma-Glutamyltyramine (R10902, EC 6.3.4.24). Catalysed by tyramine---L-glutamate ligase: D3093_24935.
6) [5-(Aminomethyl)furan-3-yl]methyl diphosphate + gamma-Glutamyltyramine => (4-{4-[2-(gamma-L-Glutamylamino)ethyl]phenoxymethyl}furan-2-yl)methanamine. [5-(Aminomethyl)furan-3-yl]methyl diphosphate + gamma-Glutamyltyramine <=> (4-{4-[2-(gamma-L-Glutamylamino)ethyl]phenoxymethyl}furan-2-yl)methanamine + Diphosphate (R11040, EC 2.5.1.131). Catalysed by (4-(4-[2-(gamma-L-glutamylamino)ethyl]phenoxymethyl)furan-2-yl)methanamine synthase: D3093_24930.

## C1-unit interconversion, prokaryotes (module M00140, partly present)
1) Tetrahydrofolate => 5,10-Methylenetetrahydrofolate. 5,10-Methylenetetrahydrofolate + Glycine + H2O <=> Tetrahydrofolate + L-Serine (R00945, EC 2.1.2.1). Catalysed by glycine hydroxymethyltransferase: D3093_03275.
2) 5,10-Methylenetetrahydrofolate <=> 5,10-Methenyltetrahydrofolate. 5,10-Methylenetetrahydrofolate + NADP+ <=> 5,10-Methenyltetrahydrofolate + NADPH (R01220, EC 1.5.1.5). Catalysed by methylenetetrahydrofolate dehydrogenase (NADP+) / methenyltetrahydrofolate cyclohydrolase: folD (D3093_08585).
3) 5,10-Methenyltetrahydrofolate <=> 10-Formyltetrahydrofolate. 5,10-Methenyltetrahydrofolate + H2O <=> 10-Formyltetrahydrofolate + H+ (R01655, EC 3.5.4.9). Catalysed by methylenetetrahydrofolate dehydrogenase (NADP+) / methenyltetrahydrofolate cyclohydrolase: folD.
4) 10-Formyltetrahydrofolate => Tetrahydrofolate. Reaction R00943. No gene is listed for this step.

## Further reactions
  Demethylmenaquinol => Menaquinol. Demethylmenaquinol + S-Adenosyl-L-methionine <=> Menaquinol + S-Adenosyl-L-homocysteine (R09736, EC 2.1.1.163). Catalysed by demethylmenaquinone methyltransferase / 2-methoxy-6-polyprenyl-1,4-benzoquinol methylase: D3093_09425.
  Coproporphyrin III => Fe-coproporphyrin III. Fe-coproporphyrin III + 2 H+ <=> Coproporphyrin III + Fe2+ (R11329, EC 4.99.1.9). Catalysed by protoporphyrin/coproporphyrin ferrochelatase: D3093_14545.
  L-Formylkynurenine => L-Kynurenine. L-Formylkynurenine + H2O <=> Formate + L-Kynurenine (R01959, EC 3.5.1.9). Catalysed by arylformamidase: D3093_06970, D3093_21350.
  Glycine => 5-Aminolevulinate. Succinyl-CoA + Glycine <=> 5-Aminolevulinate + CoA + CO2 (R00830, EC 2.3.1.37). Catalysed by 5-aminolevulinate synthase: hemA (D3093_07475).
  D-Glucose 1-phosphate => UDP-glucose. UTP + D-Glucose 1-phosphate <=> Diphosphate + UDP-glucose (R00289, EC 2.7.7.9). Catalysed by UTP--glucose-1-phosphate uridylyltransferase: galU (D3093_27610).
  UDP-glucose => UDP-glucuronate. UDP-glucose + H2O + 2 NAD+ <=> UDP-glucuronate + 2 NADH + 2 H+ (R00286, EC 1.1.1.22). Catalysed by UDPglucose 6-dehydrogenase: D3093_26665, D3093_34590.
  beta-D-Glucuronoside => D-Glucuronate. H2O + beta-D-Glucuronoside <=> D-Glucuronate + Alcohol (R01478, EC 3.2.1.31). Catalysed by beta-glucuronidase: D3093_31660.
  3-Aminopropanal => beta-Alanine. 3-Aminopropanal + NAD+ + H2O <=> beta-Alanine + NADH + H+ (R00904, EC 1.2.1.3). Catalysed by aldehyde dehydrogenase (NAD+): D3093_24255, D3093_24640, D3093_25815, D3093_27530.
  8-Amino-7-(carboxyamino)nonanoate => Dethiobiotin. 8-Amino-7-(carboxyamino)nonanoate + ATP <=> Dethiobiotin + ADP + Orthophosphate (R12934, EC 6.3.3.3). Catalysed by dethiobiotin synthetase: bioD.
  Chorismate => 4-Amino-4-deoxychorismate. Chorismate + L-Glutamine <=> 4-Amino-4-deoxychorismate + L-Glutamate (R01716, EC 2.6.1.85). Catalysed by para-aminobenzoate synthetase component I: pabB (D3093_23645).
  Phylloquinone => Phylloquinol. Phylloquinone + NADH + H+ <=> Phylloquinol + NAD+ (R03816, EC 1.6.5.2). Catalysed by NAD(P)H dehydrogenase (quinone): D3093_18795; NAD(P)H dehydrogenase (quinone): D3093_16000; NAD(P)H dehydrogenase (quinone): D3093_27865.
  Heme => Heme O. Heme + H2O + trans,trans-Farnesyl diphosphate <=> Heme O + Diphosphate (R07411, EC 2.5.1.141). Catalysed by heme o synthase: D3093_04710.
  Heme O => Heme A. Heme O + H2O + 2 Acceptor <=> Heme A + 2 Reduced acceptor (R07412, EC 1.17.99.9). Catalysed by heme a synthase: D3093_10585.
  GTP => 7,8-Dihydroneopterin 3'-triphosphate. GTP + H2O <=> 7,8-Dihydroneopterin 3'-triphosphate + Formate (R00424, EC 3.5.4.16). Catalysed by GTP cyclohydrolase IA: D3093_08400, folE (D3093_10785).
  7,8-Dihydroneopterin 3'-triphosphate => 6-Pyruvoyltetrahydropterin. 7,8-Dihydroneopterin 3'-triphosphate <=> 6-Pyruvoyltetrahydropterin + Triphosphate (R04286, EC 4.2.3.12). Catalysed by 6-pyruvoyltetrahydropterin/6-carboxytetrahydropterin synthase: D3093_06930.
  4-Methyl-5-(2-phosphooxyethyl)thiazole + 4-Amino-5-hydroxymethyl-2-methylpyrimidine diphosphate => Thiamin monophosphate. 4-Amino-5-hydroxymethyl-2-methylpyrimidine diphosphate + 4-Methyl-5-(2-phosphooxyethyl)thiazole <=> Diphosphate + Thiamin monophosphate (R03223, EC 2.5.1.3). Catalysed by thiamine-phosphate pyrophosphorylase: D3093_01920, thiE.
  Menaquinone => Menaquinol. Menaquinone + H+ + NADH <=> Menaquinol + NAD+ (R02964, EC 1.6.5.2). Catalysed by NAD(P)H dehydrogenase (quinone): D3093_18795; NAD(P)H dehydrogenase (quinone): D3093_16000; NAD(P)H dehydrogenase (quinone): D3093_27865.
  NAD+ => NADP+. ATP + NAD+ <=> ADP + NADP+ (R00104, EC 2.7.1.23). Catalysed by NAD+ kinase: D3093_06635.
  Dihydrofolate <=> Folate. Dihydrofolate + NAD+ <=> Folate + NADH + H+ (R02235, EC 1.5.1.3). Catalysed by dihydrofolate reductase: D3093_10295.
  Folate => Tetrahydrofolate. Tetrahydrofolate + 2 NAD+ <=> Folate + 2 NADH + 2 H+ (R00937, EC 1.5.1.3). Catalysed by dihydrofolate reductase: D3093_10295.
  Tetrahydrofolate <=> THF-L-glutamate. ATP + Tetrahydrofolate + L-Glutamate <=> ADP + Orthophosphate + THF-L-glutamate (R00942, EC 6.3.2.17). Catalysed by dihydrofolate synthase / folylpolyglutamate synthase: D3093_08435.
  Folate => Tetrahydrofolate. Tetrahydrofolate + 2 NADP+ <=> Folate + 2 NADPH + 2 H+ (R00940, EC 1.5.1.3). Catalysed by dihydrofolate reductase: D3093_10295.
  Dihydrofolate <=> Folate. Dihydrofolate + NADP+ <=> Folate + NADPH + H+ (R02236, EC 1.5.1.3). Catalysed by dihydrofolate reductase: D3093_10295.
  UDP-glucuronate <=> UDP-D-galacturonate (R01385, EC 5.1.3.6). Catalysed by UDP-glucuronate 4-epimerase: D3093_04400.
  4-Amino-5-hydroxymethyl-2-methylpyrimidine => 4-Amino-2-methyl-5-(phosphooxymethyl)pyrimidine. ATP + 4-Amino-5-hydroxymethyl-2-methylpyrimidine <=> ADP + 4-Amino-2-methyl-5-(phosphooxymethyl)pyrimidine (R03471, EC 2.7.1.49). Catalysed by hydroxymethylpyrimidine/phosphomethylpyrimidine kinase: thiD.
  Enzyme N6-(dihydrolipoyl)lysine <=> Enzyme N6-(lipoyl)lysine. Enzyme N6-(dihydrolipoyl)lysine + NAD+ <=> Enzyme N6-(lipoyl)lysine + NADH + H+ (R07618, EC 1.8.1.4). Catalysed by dihydrolipoyl dehydrogenase: D3093_07135, lpdA (D3093_16345).
  Pyridoxal <=> Pyridoxal phosphate. ATP + Pyridoxal <=> ADP + Pyridoxal phosphate (R00174, EC 2.7.1.35). Catalysed by pyridoxine kinase: pdxY (D3093_11440).
  L-Methionine => S-Adenosyl-L-methionine. Orthophosphate + Diphosphate + S-Adenosyl-L-methionine <=> ATP + L-Methionine + H2O (R00177, EC 2.5.1.6). Catalysed by S-adenosylmethionine synthetase: D3093_09570.
  Nicotinate => Nicotinate D-ribonucleotide. Nicotinate D-ribonucleotide + Diphosphate + ADP + Orthophosphate <=> Nicotinate + 5-Phospho-alpha-D-ribose 1-diphosphate + ATP + H2O + H+ (R01724, EC 6.3.4.21). Catalysed by nicotinate phosphoribosyltransferase: D3093_03540.
  Cob(I)alamin => Cobamide coenzyme. ATP + Cob(I)alamin <=> Triphosphate + Cobamide coenzyme (R01492, EC 2.5.1.17). Catalysed by cob(I)alamin adenosyltransferase: D3093_22380; cob(I)alamin adenosyltransferase: cobO.
  Pyridoxine <=> Pyridoxine phosphate. ATP + Pyridoxine <=> ADP + Pyridoxine phosphate (R01909, EC 2.7.1.35). Catalysed by pyridoxine kinase: pdxY.
  5,6,7,8-Tetrahydromethanopterin => Tetrahydrosarcinapterin. ATP + 5,6,7,8-Tetrahydromethanopterin + L-Glutamate <=> ADP + Orthophosphate + Tetrahydrosarcinapterin (R09594, EC 6.3.2.33). Catalysed by tetrahydromethanopterin:alpha-L-glutamate ligase: D3093_24955.
  L-Cysteine => [Enzyme]-S-sulfanylcysteine. [Enzyme]-cysteine + L-Cysteine <=> [Enzyme]-S-sulfanylcysteine + L-Alanine (R07460, EC 2.8.1.7). Catalysed by cysteine desulfurase: nifS (D3093_13580), D3093_13715, D3093_13905.
  Reduced FMN => Dimethylbenzimidazole. Reduced FMN + Oxygen <=> Dimethylbenzimidazole + D-Erythrose 4-phosphate + H2O (R09083, EC 1.13.11.79). Catalysed by 5,6-dimethylbenzimidazole synthase: bluB (D3093_22535).
  7,8-Dihydrobiopterin => Tetrahydrobiopterin. Tetrahydrobiopterin + NADP+ <=> 7,8-Dihydrobiopterin + NADPH + H+ (R11765, EC 1.5.1.3). Catalysed by dihydrofolate reductase: D3093_10295.
  THF-polyglutamate <=> THF-polyglutamate. ATP + THF-polyglutamate(n) + L-Glutamate <=> ADP + Orthophosphate + THF-polyglutamate(n+1) (R04241, EC 6.3.2.17). Catalysed by dihydrofolate synthase / folylpolyglutamate synthase: D3093_08435.

## Other genes on the map
  D3093_32080: hypothetical protein [K24843]

## Modules complete in this genome
  Adenine ribonucleotide biosynthesis, IMP => ADP,ATP (M00049)
  Pyrimidine ribonucleotide biosynthesis, UMP => UDP/UTP,CDP/CTP (M00052)
  NAD biosynthesis, aspartate => quinolinate => NAD (M00115)
  Glutathione biosynthesis, glutamate => glutathione (M00118)
  Pantothenate biosynthesis, valine/L-aspartate => pantothenate (M00119)
  Coenzyme A biosynthesis, pantothenate => CoA (M00120)
  Cobalamin biosynthesis, cobyrinate a,c-diamide => cobalamin (M00122)
  Biotin biosynthesis, pimeloyl-ACP/CoA => biotin (M00123)
  Pimeloyl-ACP biosynthesis, BioC-BioH pathway, malonyl-ACP => pimeloyl-ACP (M00572)
  Lipoic acid biosynthesis, plants and bacteria, octanoyl-ACP => dihydrolipoyl-E2/H (M00881)
  Molybdenum cofactor biosynthesis, GTP => molybdenum cofactor (M00880)
